Propanoate metabolism in Corynebacterium tuscaniense DNF00037
Subsystem of 1401064.3 (emmamglass/ProbioticsAndWomensHealth), a genome-scale metabolic model of Corynebacterium tuscaniense DNF00037. It holds 5 reactions and 6 genes.
The model file names no subsystems; reactions are grouped by the subsystem or pathway that their identifiers have in BiGG, VMH, KEGG or MetaCyc, so a group may be only a fragment of its pathway.
The model names genes by KEGG entries, such as csan:E3227_05295. These are probably homologs, not this organism's own genes.

reaction | equation | compartment | EC | gene rule | PMID
rxn28091_c: ATP:propanoate phosphotransferase | Propionate + ATP <-> Propionyl phosphate + ADP | cytosol | 2.7.2.1, 2.7.2.15 | csan:E3227_05295 or achr:C2U31_11105 | -
rxn28107_c: PTAALT-RXN | Phosphate + Propionyl-CoA <-> CoA + Propionyl phosphate | cytosol | 2.3.1.-, 2.3.1.222, 2.3.1.8 | cgv:CGLAU_11005 | -
rxn00741_c: 2-Hydroxybutyrate:NAD+ oxidoreductase | 2-Hydroxybutyrate + NAD <-> NADH + H+ + 2-Oxobutyrate | cytosol | 1.1.1.27 | crd:CRES_0511 | -
rxn32739_c: Propanoyl-Coa:Oxaloacetate C-Propanoyltransferase | H2O + Oxaloacetate + Propionyl-CoA -> 2-Methylcitrate + CoA + H+ | cytosol | 2.3.3.5, 4.1.3.31 | csan:E3227_01795 | -
rxn33492_c: 2-Hydroxybutane-1,2,3-tricarboxylate hydro-lyase | 2-Methylcitrate <-> cis-2-Methylaconitate + H2O | cytosol | 4.2.1.79 | ccj:UL81_02445 | -

Genes: csan:E3227_05295, achr:C2U31_11105, crd:CRES_0511, cgv:CGLAU_11005, csan:E3227_01795, ccj:UL81_02445